Exchange/demand reaction in Escherichia coli P0298942 6
Subsystem of AGORA2 Escherichia coli P0298942 6, a genome-scale metabolic model of Escherichia coli P0298942 6, version 2.01. It holds 577 reactions and 104 genes.

- ATP + H2O → ADP + H+ + phosphate in the cytosol. Demand for ATP, Cytosolic, no gene assigned. MetaNetX MNXR892.
- → DNA replication in the cytosol. DNA replication, encoded by ECP02989426_RS07945 and ECP02989426_RS22490 and ECP02989426_RS21920 and ECP02989426_RS04085 and ECP02989426_RS14710 and ECP02989426_RS18465 and ECP02989426_RS08905 and ECP02989426_RS21935 and unknown genes and (ECP02989426_RS23795 or ECP02989426_RS17865) and ECP02989426_RS04955 and unknown gene and ECP02989426_RS02590 and ECP02989426_RS21930 and unknown genes and ECP02989426_RS18410 and ECP02989426_RS23130 and ECP02989426_RS13845 and (ECP02989426_RS03030 or ECP02989426_RS18650 or ECP02989426_RS01195).
- → Protein biosynthesis in the cytosol. Protein biosynthesis, encoded by ECP02989426_RS02610 and ECP02989426_RS19920 and ECP02989426_RS24685 and ECP02989426_RS19800 and ECP02989426_RS10995 and ECP02989426_RS19760 and ECP02989426_RS19815 and ECP02989426_RS23350 and unknown gene and ECP02989426_RS13220 and ECP02989426_RS10990 and ECP02989426_RS06835 and unknown gene and ECP02989426_RS19820 and ECP02989426_RS21525 and ECP02989426_RS19425 and ECP02989426_RS19790 and ECP02989426_RS24695 and ECP02989426_RS19705 and ECP02989426_RS19835 and ECP02989426_RS04370 and unknown gene and ECP02989426_RS11020 and ECP02989426_RS19750 and ECP02989426_RS16080 and ECP02989426_RS11010 and ECP02989426_RS20145 and ECP02989426_RS19220 and ECP02989426_RS19825 and ECP02989426_RS11820 and (ECP02989426_RS24170 or ECP02989426_RS17115) and (ECP02989426_RS23135 or ECP02989426_RS03155) and ECP02989426_RS19840 and ECP02989426_RS07895 and ECP02989426_RS11870 and ECP02989426_RS19755 and ECP02989426_RS23340 and ECP02989426_RS19420 and ECP02989426_RS11005 and ECP02989426_RS10575 and ECP02989426_RS19865 and ECP02989426_RS14650 and ECP02989426_RS19855 and ECP02989426_RS21530 and ECP02989426_RS19740 and ECP02989426_RS21940 and ECP02989426_RS19830 and ECP02989426_RS19805 and ECP02989426_RS19795 and ECP02989426_RS13250 and ECP02989426_RS15730 and ECP02989426_RS19860 and (ECP02989426_RS19765 or ECP02989426_RS03150) and ECP02989426_RS19775 and ECP02989426_RS19120 and ECP02989426_RS15745 and ECP02989426_RS18645 and ECP02989426_RS19915 and ECP02989426_RS19785 and ECP02989426_RS23345 and ECP02989426_RS01790 and ECP02989426_RS19870 and ECP02989426_RS21080 and ECP02989426_RS19780 and ECP02989426_RS19845 and ECP02989426_RS19875 and ECP02989426_RS02515 and ECP02989426_RS15225 and ECP02989426_RS19225 and ECP02989426_RS19810 and ECP02989426_RS01775 and ECP02989426_RS04965 and unknown gene and ECP02989426_RS24990 and ECP02989426_RS19850 and ECP02989426_RS24700 and ECP02989426_RS21085.
- → RNA transcription in the cytosol. RNA transcription, encoded by ECP02989426_RS19140 and unknown genes and ECP02989426_RS21945 and ECP02989426_RS15735 and ECP02989426_RS23360 and ECP02989426_RS19745 and ECP02989426_RS18600 and ECP02989426_RS18655 and unknown gene and ECP02989426_RS23355 and ECP02989426_RS15515.
Boundary reactions, cytosol, leaves the system: 4-Hydroxy-benzyl alcohol; 5-deoxyribose; 5-Methylthio-D-ribose; S-Adenosyl-4-methylthio-2-oxobutanoate; glycolaldehyde; Hydroquinone; Sodium; Biotin; 5-Deoxyadenosine; glycine betaine; KDO(2)-lipid IV(A) with laurate; [ThiS protein].
Boundary reactions, cytosol, both ways: 4,5-dihydroxy-2,3-pentanedione; Produced biomass; Peptidoglycan polymer (n-1 subunits); 5,6-Dimethylbenzimidazole; Sulfur; Thiocarboxy-[ThiS protein].
Boundary reactions, extracellular space, both ways: 1,5-Diaminopentane; 1-hydroxy S-ibuprofen; 1-hydroxy S-ibuprofen-glucuronide; 1-OH-midazolam-glucuronide; 1-OH-midazolam; 2-Dehydro-3-deoxy-D-gluconate; 2-Demethylmenaquinone 8; 2-hydroxy-atorvastatin-acid / ortho-hydroxy-atorvastatin acid; 2-hydroxy-atorvastatin-acyl-glucuronide; 2-hydroxy-atorvastatin-lactone / ortho-hydroxy-atorvastatin lactone; 2-hydroxy-atorvastatin-lactone-glucuronide; 2-hydroxy-S-ibuprofen; 2-hydroxy S-ibuprofen-glucuronide; 2-Hydroxyphenylacetate; 2-Oxobutanoate; 2-Hydroxycarbamazepine; 2-Hydroxy Carbamazepine Glucuronide; 2-Hydroxymetronidazole; 2-Hydroxymetronidazole Glucuronide; (3,4-dihydroxyphenyl)acetate; L-dopa; 3-hydroxy S-ibuprofen; 3-hydroxy S-ibuprofen-glucuronide; 3-Hydroxyphenylacetate; 3-methoxy-acetaminophen; 3-Hydroxycarbamazepine; 3-Hydroxy Carbamazepine Glucuronide; 3-Hydroxydesloratadine; 3-Hydroxydesloratadine Glucuronide; 3-Hydroxy N-Desethylamiodarone (3-Hydroxy_MDEA) (M8); 3-Hydroxy N-Desethylamiodarone Glucuronide (3-Hydroxy_MDEA_Glc) (M15); 3-Hydroxymorphinan; 3-Hydroxymorphinan O-Glucuronide; 4-Aminobutanoate; 4-Aminobenzoate; 4-Dehydroxytempol; 4-Dehydroxytempol 1-O-Glucuronide; 4-OH-midazolam-glucuronide; 4-Hydroxydiclofenac; 4-Hydroxydiclofenac Glucuronide; 4-Hydroxybenzyl Ketoprofen; 4-Hydroxybenzyl Ketoprofen Glucuronide; 4-Hydroxy Levamisole (M1); 4-Hydroxy Levamisole Glucuronide; 4-Hydroxymethamphetamine; 4-Hydroxymethamphetamine Glucuronide; 4-Hydroxypropanolol; 4-Hydroxypropranolol Glucuronide; 4-Hydroxytriazolam; 4-Hydroxy Triazolam Glucuronide; 4-Hydroxyvoriconazole; 4-Hydroxyvoriconazole Glucuronide; 4-OH-midazolam; 5-Aminosalicylic Acid (Mesalamine); 5-Fluorouracil; 5-Methyltetrahydrofolate; 5-Hydroxy-Sulfapyridine; 5-Hydroxy-Sulfapyridine-O-Glucuronide; 5-hydroxy-fluvastatin; 5-hydroxy-fluvastatin-glucuronide; 6-beta-OH-gliclazide; 6-beta-OH-gliclazide-glucuronide; 6-hydroxy-fluvastatin; 6-hydroxy-fluvastatin-glucuronide; 7-Aminoclonazepam; 7-beta-OH-gliclazide; 7-beta-OH-gliclazide-glucuronide; 7-Dehydrochenodeoxycholate; 3alpha,12alpha-Dihydroxy-7-oxo-5beta-cholanate; 7-hydroxy-Efavirenz; 7-hydroxy-Efavirenz Glucuronide; 8,14-Dihydroxyefavirenz; 8,14-Dihydroxyefavirenz Glucuronide; 8-hydroxy-Efavirenz; 8-hydroxy-Efavirenz Glucuronide; chenodeoxycholate; L-cysteate(1-); N-Hydroxylated Phenacetin; N-Hydroxylated Phenacetin Glucuronide; R-6-Hydroxywarfarin; R-6-Hydroxywarfarin Glucuronate; R-7-Hydroxywarfarin; R-7-Hydroxy Warfarin Glucuronate; R-8-Hydroxywarfarin; R-8-Hydroxywarfarin Glucuronate; S-4-Hydroxywarfarin; S-4-Hydroxywarfarin Glucuronate; S-6-Hydroxywarfarin; S-6-Hydroxywarfarin Glucuronate; Acetate; N-Acetyl-5-Aminosalicylic Acid; Acetyl 4-Aminobenzoylglycine; Acetyl 4-Aminobenzoylglycine Glucuronide; Acetoacetate; Acetaldehyde; N-acetyl-D-glucosamine; N-Acetylisoniazid; acetaminophen/ paracetamol; Acetaminophen Glucuronide; Acetaminophen glucuronide; Adenosine; Adenosylcobalamin; 2-Oxoglutarate; D-alanine; L-alanine; L-alanyl-L-aspartate; L-alanyl-L-glutamine; L-alanyl-L-glutamate; L-alanylglycine; L-alanyl-L-histidine; L-alanyl-L-leucine; L-alanyl-L-threonine; Allantoin; 4-Hydroxyalprazolam; 4-Hydroxyalprazolam Glucuronide; Alpha-Hydroxyalprazolam; Alpha-Hydroxyalprazolam Glucuronide; Desmethylalfentanil (AM14); Desmethylalfentanil Glucuronide (AM14 Glucuronide); AM1c (cyclosporine); AM1c-glucuronide (cyclosporine); N-(4-Hydroxyphenyl)Propanamide (AM5); N-(4-Hydroxyphenyl)Propanamide Glucuronide (AM5 Glucuronide); Desmethylnoralfentanil (AM6); Desmethylnoralfentanil Glucuronide (AM6 Glucuronide); Amiodarone; Carboxylamiodarone (M12); Carboxylamiodarone Glucuronide (M19); Amiodarone Glucuronide (M16); 4-Aminobenzoylglycine; 4-Aminobenzoylglycine Glucuronide; Oxidation Product Of M3 M6; Amantadine M6 Glucuronide; 7-Amino Nitrozepam; L-arabinose; Arbutin; L-arginine; L-asparagine; arsenite; arsenate; L-aspartate; atorvastatin-acid; atorvastatin-acyl-glucuronide / G2; atorvastatin-ether-glucuronide -G1; atorvastatin-lactone; atorvastatin-lactone-ether-glucuronide / G3; (Bis-(P-Hydroxyphenyl)-Pyridyl-2-Methane; Bis-(P-Hydroxy-Phenyl)-Pyridyl-2-Methane Glucuronide; BILR 355; BILR M10.
Boundary reactions, extracellular space, both ways: BILR M12; BILR M14; BILR M15; BILR M16; BILR M7; Bosentan; Bosentan Glucuronide; Biotin; Butyrate; butanesulfonate; benzoate; Benzoic Acid Glucuronide; Benzamide; calcium(2+); S-carboxy ibuprofen; S-carboxy ibuprofen glucuronide; Cob(I)alamin; Cob(II)alamin; Carbamazepine; Carbamazepine Glucuronide; Cadmium; CD6168; CD6168 Glucuronide; L-cysteinylglycine; Chloramphenicol; Chloramphenicol 3-Glucuronide; Choline; Cholate; Citrate; Chloride; Celecoxib; Carboxycelecoxib; Carboxycelecoxib Glucuronide; Celecoxib Glucuronide; Clopidogrel Carboxylic Acid; Clopidogrel Acyl-Beta-D-Glucuronide; Carbon dioxide; Co2+; L-Carnitine; cerivastatin-M1; cerivastatin-M23; cytosine; crotonobetaine; Cu2+; cerivastatin-M1-glucuronide; cerivastatin-M23-glucuronide; Cyanate; Cytidine; Clonazepam; Deaminated Amiodarone (M5); Deaminated Amiodarone Glucuronide (M14); 2-deoxyadenosine; Diclofenac; Diclofenac Acyl Glucuronide; Deoxycytidine; Di-N-Desethylamiodarone (DDEA); Di-N-Desethylamiodarone Glucuronide Conjugate (DDEA_Glc); Desmethylastemizole; Desmethylastemozole Glucuronide; Gemcitabine; 2,2-Difluorodeoxyuridine; Deoxyguanosine; 2,3-dihydroxicinnamic acid; 3-(2,3-Dihydroxyphenyl)propanoate; Digoxin; Digoxin 16-Glucuronide; Deoxyinosine; Deleobuvir; Deleobuvir Glucuronide; Dimethylamine; Dimethyl sulfide; Dimethyl sulfoxide; 5-O-Desmethyl Donepezil; 6-O-Desmethyldonepezil; Donepezil Metabolite M11; Donepezil Metabolite M12; Donepezil Metabolite M13; Donepezil Metabolite M14; Donepezil Metabolite M9; Etravarine Dihydroxylated (M4, M5, M6); Etravarine Dihydroxylated Glucuronide; Dihydroxyvoriconazole; Dihydroxyvoriconazole Glucuronide; Dopamine; 2-deoxy-D-ribose; Deoxyuridine; Dextrorphan; Dextrorphan O-Glucuronide; Efavirenz; Efavirenz Glucuronide; Eltrombopag; Eltrombopag Glucuronide (M2); Eltrombopag M3 (Glucuronide Conjugate); Eltrombopag M4 (Glucuronide Conjugate); Estradiol c; 17beta-estradiol 3-glucosiduronic acid; Estriol c; 16-Glucuronide-estriol; Estrone cytosol; estrone 3-glucosiduronic acid; Ethanolamine; ethanesulfonate; Ethanol; Ezetimibe; Ezetimibe Glucuronide; formaldehyde; 5-Fluorocytosine; Fe2+; Fe3+; Ferrichrome; Folate; Formate; D-Fructose; D-Fructuronate; L-Fucose 1-phosphate; Fumarate; fluvastatin; fluvstatin-glucuronide; des-isopropyl-dihydro-fluvastatin-tetranor; des-isopropyl-dihydro-fluvastatin-tetranor-glucuronide; D-Glucose 6-phosphate; D-Galactose; D-Galactarate; D-Galactonate; galactitol; D-Galacturonate; D-Glucosamine; gamma-butyrobetaine; glucuronide-conjugate of 3-methoxy-acetaminophen; D-glucose; D-gluconate; D-glucarate(2-); D-glucuronate; L-glutamine; Galantamine; Galantamine Glucuronide; L-glutamate; Glycine; Glycyl-L-asparagine; Glycyl-L-aspartate; glycine betaine; Glycerol; Glycerol 3-phosphate; glycolate; Gly-Cys; Glycyl-L-glutamine; Glycyl-L-glutamate; Glycylleucine; Glycyl-L-methionine; Glycylphenylalanine.
Boundary reactions, extracellular space, both ways: Glycylproline; Glycyl-L-tyrosine; Gemfibrozil; Gemfibrozil 1-O-Beta-Glucuronide; Gemfibrozil M1 (4-Ring Hydroxylated Metabolite); Gemfibrozil M2 (Benzyl Alcohol Metabolite); Gemfibrozil M3 (Benzoic Acid Metabolite); M3 Glucuronide; M2 Glucuronide; M1 Glucuronide; Guanosine; glucuronide-thiomethyl-acetaminophen conjugate; proton; Hydrogen; Water; Hexadecanoate (n-C16:0); hexanesulfonate; Hg2+; L-histidine; Hesperetin; Hesperetin 3,7-Diglucuronide; Hesperetin 3-O-Glucuronide (Aglycone Of Hesperidin); Hesperetin 3-O-Sulfate; Hesperetin 3-O-Glucuronide 7-Sulfate; Hesperetin 7-O-Glucuronide (Aglycone Of Hesperidin); Hesperetin 7-O-Sulfate; Hesperetin 7-O-Glucuronide 3-Sulfate; Hypoxanthine; ibuprofen-S; ibuprofen acyl glucuronide; L-Idonate; L-isoleucine; Indomethacin; Indomethacin Glucuronide; indole-3-acetate; Indole; Inosine; Indinavir; Indanyl Glucuronide M1; Isethionic acid; Isoniazid; Isosorbide 5-Mononitrate; Isosorbide 5-Mononitrate 2-Beta-D-Glucuronide; potassium; Ketoprofen (2-(3-Benzoylphenyl)Propionic Acid); Ketoprofen Glucuronide; D-lactate; L-lactate; Lactulose; Lactose; L-leucine; Losartan-E3174/ losartan-M6; Losartan; Losartan-N1-glucuronide; Losartan-M4 (glucuronide derivative); Losartan-N2-glucuronide / Losartan-M7; L-lysine; L-malate; Maltose; Maltohexaose; maltotriose; D-Mannose; D-Mannose 6-phosphate; mannotriose (beta-1,4); Midazolam; Midazolam Glucuronide; Midazolam-Glucuronide; Melibiose; methanol; D-Methionine; L-methionine; L-methionyl-L-alanine; L-methionine-R-sulfoxide; L-Methionine Sulfoxide; magnesium; Misonidazole; Misonidazole Glucuronide; Mn2+; D-Mannitol; 3-(n-Morpholino)Propanesulfonic Acid; Menaquinone 7; Menaquinone 8; Morphine; Morphine 3-Glucuronide; Morphine 6-Glucuronide; methanesulfonate; Metronidazole; Metronidazole Beta-D-Glucuronide; Sodium; Nicotinate; Nicotinamide; Nitrosochloramphenicol; Ammonium; NMN; Nitrite; Nitrate; Nisoldipine (M5); Nisoldipine (M5) Glucuronide; Norverapamil; Norverapamil Glucuronide; Nitrazepam, Benzalin, Neozepam; O2; octadecanoate (n-C18:0); O-Desmethylepigalantamine; O-Desmethylepigalantamine Glucuronide; O-Desmethylgalantamine; O-Desmethylgalantamine Glucuronide; Etravarine Monohydroxylated (M1, M2, M3); Etravarine Monohydroxylated Glucuronide (M7); P-Hydroxyphenobarbital; Phenobarbital O-Glucuronide; Ornithine; phenylacetate; Lead; p-Cresol; L-phenylalanine; Protoheme; p-hydroxyphenylpropionic acid; 3-(3-Hydroxyphenyl)Propionate Glucuronide; Phenacetin Glucuronide; hydrogenphosphate; Pimelate; (R)-Pantothenate; Propionate; Diphosphate; Phenylpropanoate; L-proline; Probenecid; Probenecid Acyl Beta-D-Glucuronide; Prontosil; Prontosil Glucuronide; Propranolol; Propranolol Glucuronide; Paroxetine Mi; Paroxetine Mii; Paroxetine Mii Glucuronide; Paroxetine Mi Glucuronide; Putrescine; pitavastatin; pitavastatin-glucuronide; pravastatin; pravastatin glucuronide; Pyridoxamine; Pyridoxal; Pyridoxine; Ubiquinone-8; R406; Lactam N-Glucuronide Of R406; R529; Glucuronide R529.
Boundary reactions, extracellular space, both ways: R788 (Fostamatinib); Regorafenib; regorafenib-N-ß-glucuronide; Repaglinide; Repaglinide Acyl-Beta-D-Glucuronide; D-ribose; Riboflavin; L-Rhamnose; SKF 104557 (N-Despropyl Ropinirole); SKF 104557 Carbamyl Glucuronide; SKF 96990; SKF 96990 Glucuronide; Hydroxy Ropinirole; SKF 89124 Glucuronide; rosuvastatin; rosuvastatin-glucuronide; Salicin; Sb-611855 (Intermediate Of M3); Sb_Y (Intermediate Of M4); D-glucitol; SCH 488128; SCH 57871; SCH 57871 Glucuronide; selenate; selenite; D-serine; L-serine; Nw 1689 (N-Dealkylated Safinamide); Nw 1689 Acyl Glucuronide; Sulfathiazole; Sulfathiazole Glucuronide; Siroheme; simvastatin-acyl-glucuronide; 2-Sulfamoylacetylphenol; 2-Sulfamoylacetylphenol Glucuronide; simvastatin dihydroxy acid form; SN-38; SN38 glucuronide; sulfate; Spermidine; Sulfinpyrazone; Sulfinpyrazone Glucuronide; Sulfinpyrazone Sulfone; Sulfinpyrazone Sulfone Glucuronide; Sitagliptin; Sitagliptin M3 (Ether Glucuronide Conjugate Of A Hydroxylated Derivative); Sitagliptin M4 (N-Carbomyl Glucuronide Conjugate); Succinate; Sucrose; sulfoacetate; D-Tagaturonate; N-(2-Methyl-3-Chlorophenyl)-Anthranilic Acid; Taurine; Troglitazone; Troglitazone Glucuronide; 5,6,7,8-Tetrahydrofolate; Thiamin; L-threonine; thiomethyl-sulphoxide-conjugate-acetaminophen; Thymidine; Tolfenamic Acid; Tolfenamic Acid 1A; Tolfenamic Acid 1B; Tolfenamic Acid 1X; Tolfenamic Acid 2; Tolfenamic Acid 2A; Tolfenamic Acid 3; Tolfenamic Acid 4; N-(2-Hydroxymethyl-3-Chlorophenyl)-Anthranilic Acid; N-(2-Hydroxymethyl-3-Chloro-4-Hydroxyphenyl)-Anthranilic Acid; N-(2-Formyl-3-Chlorophenyl) Anthranilic Acid; N-(2-Methyl-3- Chloro-4-Hydroxyphenyl)-Anthranilic Acid; Tolfenamic Acid M4A; N-(2-Methyl-3-Chloro-5-Hydroxyphenyl)-Anthranilic Acid; Tolfenamic Acid M5A; Tolfenamic Acid M5B; N-(2-Carboxy-3-Chlorophenyl)-Anthranilic Acid; N-(2-Methyl-3-Chloro-4-Metoxyphenyl)-Anthranilic Acid; Telmisartan; Telmisartan Glucuronide; trimethylamine; thiomethyl-conjugate-acetaminophen; Trimethylamine N-oxide; Tolcapone; Tolcapone N-Acetyl Amino Metabolite; Tolcapone N-Acetyl Amino Glucuronide; Tolcapone Amine Derivative; Tolcapone Amine Glucuronide; Tolcapone 3-Beta-D-Glucuronide; Tempol 1-O-Glucuronide And 4-O-Glucoside; Tempol 4-O-Glucoside; Tempol 4-O-Glucuronide; Tempol Hydroxylamine; Trehalose; L-tryptophan; thiomethyl-sulphoxide-acetaminophen-glucuronide; thiosulfate(2-); tetradecanoate (n-C14:0); L-tyrosine; uracil; Uridine; L-valine; Xanthine; aldehydo-D-xylose; Zinc.

Genes: ECP02989426_RS07945, ECP02989426_RS22490, ECP02989426_RS21920, ECP02989426_RS04085, ECP02989426_RS14710, ECP02989426_RS18465, ECP02989426_RS08905, ECP02989426_RS21935, ECP02989426_RS23795, ECP02989426_RS17865, ECP02989426_RS04955, ECP02989426_RS02590, ECP02989426_RS21930, ECP02989426_RS18410, ECP02989426_RS23130, ECP02989426_RS13845, ECP02989426_RS03030, ECP02989426_RS18650, ECP02989426_RS01195, ECP02989426_RS02610, ECP02989426_RS19920, ECP02989426_RS24685, ECP02989426_RS19800, ECP02989426_RS10995, ECP02989426_RS19760, ECP02989426_RS19815, ECP02989426_RS23350, ECP02989426_RS13220, ECP02989426_RS10990, ECP02989426_RS06835, ECP02989426_RS19820, ECP02989426_RS21525, ECP02989426_RS19425, ECP02989426_RS19790, ECP02989426_RS24695, ECP02989426_RS19705, ECP02989426_RS19835, ECP02989426_RS04370, ECP02989426_RS11020, ECP02989426_RS19750, ECP02989426_RS16080, ECP02989426_RS11010, ECP02989426_RS20145, ECP02989426_RS19220, ECP02989426_RS19825, ECP02989426_RS11820, ECP02989426_RS24170, ECP02989426_RS17115, ECP02989426_RS23135, ECP02989426_RS03155, ECP02989426_RS19840, ECP02989426_RS07895, ECP02989426_RS11870, ECP02989426_RS19755, ECP02989426_RS23340, ECP02989426_RS19420, ECP02989426_RS11005, ECP02989426_RS10575, ECP02989426_RS19865, ECP02989426_RS14650, ECP02989426_RS19855, ECP02989426_RS21530, ECP02989426_RS19740, ECP02989426_RS21940, ECP02989426_RS19830, ECP02989426_RS19805, ECP02989426_RS19795, ECP02989426_RS13250, ECP02989426_RS15730, ECP02989426_RS19860, ECP02989426_RS19765, ECP02989426_RS03150, ECP02989426_RS19775, ECP02989426_RS19120, ECP02989426_RS15745, ECP02989426_RS18645, ECP02989426_RS19915, ECP02989426_RS19785, ECP02989426_RS23345, ECP02989426_RS01790, ECP02989426_RS19870, ECP02989426_RS21080, ECP02989426_RS19780, ECP02989426_RS19845, ECP02989426_RS19875, ECP02989426_RS02515, ECP02989426_RS15225, ECP02989426_RS19225, ECP02989426_RS19810, ECP02989426_RS01775, ECP02989426_RS04965, ECP02989426_RS24990, ECP02989426_RS19850, ECP02989426_RS24700, ECP02989426_RS21085, ECP02989426_RS19140, ECP02989426_RS21945, ECP02989426_RS15735, ECP02989426_RS23360, ECP02989426_RS19745, ECP02989426_RS18600, ECP02989426_RS18655, ECP02989426_RS23355, ECP02989426_RS15515